Aminosugar metabolism in Salmonella enterica subsp enterica serovar Montevideo str 556152
Subsystem of AGORA2 Salmonella enterica subsp enterica serovar Montevideo str 556152, a genome-scale metabolic model of Salmonella enterica subsp enterica serovar Montevideo str 556152, version 2.01. It holds 20 reactions and 27 genes.

1. N-Acetylneuraminate lyase (ACNML), EC 4.1.3.3
   N-acetylneuraminate -> N-acetyl-D-mannosamine + Pyruvate  (cytosol)
   Genes: (WP_001029667.1 or SEEM6152_RS38095) or (SEEM6152_RS38095 or WP_001029667.1)

2. N-Acetyl-D-Mannosamine Kinase (AMANK), EC 2.7.1.60
   N-acetyl-D-mannosamine + ATP -> N-acetyl-D-mannosamine 6-phosphate(2-) + ADP + H+  (cytosol)
   Genes: WP_000208972.1 or SEEM6152_RS38110

3. N-acetylmannosamine 6-phosphate epimerase (AMANAPEr), EC 5.1.3.9
   N-acetyl-D-mannosamine 6-phosphate(2-) <-> N-acetyl-D-glucosamine 6-phosphate(2-)  (cytosol)
   Genes: WP_000054449.1 or SEEM6152_RS38105 or SEEM6152_RS45700 or WP_000054244.1

4. Phosphoacetylglucosamine Mutase (ACGAMPM), EC 5.4.2.3
   N-acetyl-D-glucosamine 6-phosphate(2-) <-> N-Acetyl-D-glucosamine 1-phosphate  (cytosol)
   Genes: SEEM6152_RS28915 or WP_000816454.1

5. UDP-N-Acetylglucosamine Diphosphorylase (UAGDP), EC 2.7.7.23
   N-Acetyl-D-glucosamine 1-phosphate + H+ + UTP -> Diphosphate + UDP-N-acetyl-alpha-D-glucosamine(2-)  (cytosol)
   Genes: 871586.3.2524_5_4.peg

6. UDP-N-acetylglucosamine 2-epimerase (UAG2E), EC 5.1.3.14
   UDP-N-acetyl-alpha-D-glucosamine(2-) <-> UDP-N-acetyl-D-mannosamine  (cytosol)
   Genes: SEEM6152_RS41010

7. UDP-N-acetyl-D-mannosamine oxidoreductase (UACMAMO), EC 1.1.1.336
   H2O + 2 NAD+ + UDP-N-acetyl-D-mannosamine -> 3 H+ + 2 NADH + UDP-N-acetyl-D-mannosaminouronate  (cytosol)
   Genes: WP_000011234.1 or SEEM6152_RS41005

8. UDP-N-acetyl-D-glucosamine 2-epimerase (Hydrolysis) (UAG2EMA), EC 3.2.1.183, 5.1.3.14, 5.1.3.7
   H2O + UDP-N-acetyl-alpha-D-glucosamine(2-) <-> N-acetyl-D-mannosamine + H+ + UDP  (cytosol)
   Genes: SEEM6152_RS41010

9. N-Acetyl-D-mannosamine 6-phosphate hydrolase (AMAPH)
   N-acetyl-D-mannosamine + phosphate <-> N-acetyl-D-mannosamine 6-phosphate(2-) + H2O  (cytosol)
   Genes: WP_000830105.1

10. UDP-N-Acetylglucosamine 4-Epimerase (UAG4E), EC 5.1.3.7
   UDP-N-acetyl-alpha-D-glucosamine(2-) <-> UDP-N-acetyl-D-galactosamine(2-)  (cytosol)
   Genes: SEEM6152_RS36720 or (WP_001265465.1 or SEEM6152_RS36720)

11. UDP-N-acetylglucosamine acyltransferase (UAGAAT), EC 2.3.1.129
   (R)-3-Hydroxytetradecanoyl-[acyl-carrier protein] + UDP-N-acetyl-alpha-D-glucosamine(2-) <-> acyl carrier protein + UDP-3-O-(3-hydroxytetradecanoyl)-N-acetylglucosamine  (cytosol)
   Genes: SEEM6152_RS33480 or WP_000565950.1

12. UDP-N-acetylglucosamine 1-carboxyvinyltransferase (EC 2.5.1.7) (UAGCVT_r)
   Phosphoenolpyruvate + UDP-N-acetyl-alpha-D-glucosamine(2-) <-> phosphate + UDP-N-acetyl-3-O-(1-carboxyvinyl)-D-glucosamine  (cytosol)
   Genes: SEEM6152_RS38260 or WP_000357288.1

13. N-Acetylglucosamine-6-Phosphate Deacetylase (AGDC), EC 3.5.1.25
   N-acetyl-D-glucosamine 6-phosphate(2-) + H2O -> Acetate + D-Glucosamine 6-phosphate  (cytosol)

14. Glucosamine-6-Phosphate Deaminase (G6PDA), EC 3.5.99.6
   D-Glucosamine 6-phosphate + H2O -> D-Fructose 6-phosphate + Ammonium  (cytosol)
   Genes: WP_001237059.1 or SEEM6152_RS27760

15. Glutamine-Fructose-6-Phosphate Transaminase (GF6PTA), EC 2.6.1.16
   D-Fructose 6-phosphate + L-glutamine -> D-Glucosamine 6-phosphate + L-glutamate  (cytosol)
   Genes: 871586.3.985.peg

16. Hexosaminidase (AHEXASE3), EC 3.2.1.52
   N,N-diacetylchitobiose + H2O <-> 2 N-acetyl-D-glucosamine  (cytosol)
   Genes: WP_000529340.1

17. N-Acetylglucosamine Kinase (ACGAMK), EC 2.7.1.59
   N-acetyl-D-glucosamine + ATP -> N-acetyl-D-glucosamine 6-phosphate(2-) + ADP + H+  (cytosol)

18. CDPglucose 4,6-hydro-lyase (CDPGHL), EC 4.2.1.45
   CDPglucose -> CDP-4-dehydro-6-deoxy-D-glucose + H2O  (cytosol)
   Genes: SEEM6152_RS38010 or WP_001115217.1

19. UDPglucosamine 4-epimerase (G4E)
   UDP-glucosamine <-> UDP-galactosamine  (cytosol)
   Genes: SEEM6152_RS36720 or WP_001265465.1

20. Hexokinase (D-Glucosamine:ATP) (HEX10), EC 2.7.1.1, 2.7.1.8
   ATP + D-Glucosamine -> ADP + D-Glucosamine 6-phosphate + H+  (cytosol)